One subsystem of AGORA2 Staphylococcus aureus M1255, a genome-scale metabolic model of Staphylococcus aureus M1255, version 2.01: 10 reactions and 9 genes.

1. 5aizc decarboxylase, EC 4.1.1.21
   5-amino-1-(5-phospho-D-ribosyl)imidazole-4-carboxylate + H+ -> 5-amino-1-(5-phospho-D-ribosyl)imidazole + CO2  (cytosol)
   Genes: (U7G_RS08180 and U7G_RS08175) or U7G_RS08180 or U7G_RS08175

2. adenosine hydrolase, EC 3.2.2.8
   Adenosine + H2O -> Adenine + D-ribose  (cytosol)
   Genes: U7G_RS04145

3. Purine-Nucleoside Phosphorylase (Deoxyadenosine), EC 2.4.2.1
   2-deoxyadenosine + phosphate <-> 2-Deoxy-D-ribose 1-phosphate + Adenine  (cytosol)
   Genes: U7G_RS03595 or U7G_RS14640

4. Purine-Nucleoside Phosphorylase (Deoxyguanosine), EC 2.4.2.1, 2.4.2.4
   Deoxyguanosine + phosphate <-> 2-Deoxy-D-ribose 1-phosphate + Guanine  (cytosol)
   Genes: U7G_RS03595 or U7G_RS14640

5. Purine-Nucleoside Phosphorylase (Deoxyinosine), EC 2.4.2.1, 2.4.2.4
   Deoxyinosine + phosphate <-> 2-Deoxy-D-ribose 1-phosphate + Hypoxanthine  (cytosol)
   Genes: U7G_RS14640 or U7G_RS03595

6. Purine-Nucleoside Phosphorylase (Inosine), EC 2.4.2.1, 2.4.2.15
   Inosine + phosphate <-> Hypoxanthine + alpha-D-Ribose 1-phosphate  (cytosol)
   Genes: U7G_RS03595 or U7G_RS14640

7. Purine-Nucleoside Phosphorylase (Guanosine), EC 2.4.2.1, 2.4.2.15
   Guanosine + phosphate <-> Guanine + alpha-D-Ribose 1-phosphate  (cytosol)
   Genes: U7G_RS14640 or U7G_RS03595

8. 5-Nucleotidase (IMP), EC 3.1.3.5, 3.1.3.99
   H2O + IMP -> Inosine + phosphate  (cytosol)
   Genes: U7G_RS17850

9. xanthine phosphoribosyltransferase, EC 2.4.2.22, 2.4.2.8
   5-Phospho-alpha-D-ribose 1-diphosphate + Xanthine -> Diphosphate + Xanthosine 5-phosphate  (cytosol)
   Genes: 1158481.3.331.peg

10. Xanthine phosphoribosyltransferase, reversible, EC 2.4.2.22, 2.4.2.8
   Diphosphate + Xanthosine 5-phosphate <-> 5-Phospho-alpha-D-ribose 1-diphosphate + Xanthine  (cytosol)
   Genes: U7G_RS05415 or U7G_RS04865

Subsystem: Purine catabolism